One subsystem of SRR9275304.asm1 (Gibbons-Lab/2021_microbiome_course_data), a genome-scale metabolic model of an organism or community that the file does not name: 4 reactions and 2 genes.
The model file names no subsystems; reactions are grouped by the subsystem or pathway that their identifiers have in BiGG, VMH, KEGG or MetaCyc, so a group may be only a fragment of its pathway.

reaction | equation | compartment | EC | gene rule | PMID
Chloramphenicol extrusion via ABC system | ATP [cytosol] + Chloramphenicol [cytosol] + H2O [cytosol] => ADP [cytosol] + Chloramphenicol [extracellular space] + H+ [cytosol] + Phosphate [cytosol] | several | - | k141_38_119 | -
Formaldehyde extrusion  pp | Formaldehyde [cytosol] + H+ [periplasm] => Formaldehyde [periplasm] + H+ [cytosol] | several | - | k141_61_124 | -
Indole 3 acetic acid export  periplasm | H+ [periplasm] + Indole 3 acetate [cytosol] => H+ [cytosol] + Indole 3 acetate [periplasm] | several | - | - | -
Phenylethanol extrusiont via ABC system | ATP [cytosol] + H2O [cytosol] + Phenylethyl alcohol [cytosol] => ADP [cytosol] + H+ [cytosol] + Phenylethyl alcohol [extracellular space] + Phosphate [cytosol] | several | - | k141_38_119 | -

Genes: k141_38_119, k141_61_124

Subsystem: Transport, solvent extrusion